392828.3 (emmamglass/ProbioticsAndWomensHealth): Phosphonate and phosphinate metabolism
Organism: Actinomadura chibensis
3 reactions and 3 genes.
The model file names no subsystems; reactions are grouped by the subsystem or pathway that their identifiers have in BiGG, VMH, KEGG or MetaCyc, so a group may be only a fragment of its pathway.
Gene identifiers with a prefix, such as daa:AKL17_3749, appear to be sequence matches in KEGG and can belong to other species.

- Fosfonet + H2O => Acetate + Phosphate + H+ in the cytosol. Phosphonoacetate phosphonohydrolase (EC 3.11.1.2), encoded by daa:AKL17_3749.
- 3-Phosphonopyruvate => Phosphoenolpyruvate + H+ in the cytosol. Phosphoenolpyruvate 2,3-phosphonomutase (EC 5.4.2.9), encoded by scu:SCE1572_42550.
- Ciliatine + Pyruvate <=> Phosphonoacetaldehyde + L-Alanine in the cytosol. (2-Aminoethyl)phosphonate:pyruvate aminotransferase (EC 2.6.1.37), encoded by tum:CBW65_12685.

Genes: daa:AKL17_3749, scu:SCE1572_42550, tum:CBW65_12685